blankName (saracardoso/Metabolic_Models): Alanine, aspartate and glutamate metabolism
Organism: Homo sapiens
37 reactions and 37 genes.

- 1-pyrroline-5-carboxylate + 2 H2O + NAD+ → glutamate + H+ + NADH in the mitochondria. MAR03822 (EC 1.5.1.12), encoded by ALDH4A1. Closed in the default model.
- AKG + 2 H+ + NADH + NH3 ⇌ glutamate + H2O + NAD+ in the mitochondria. MAR03802 (EC 1.4.1.3), encoded by GLUD1 or GLUD2. PMID 11254391, 3377777.
- AKG + alanine ⇌ glutamate + pyruvate in the mitochondria. MAR04109 (EC 2.6.1.2), encoded by GPT2. PMID 15663181, 2088925, 454616.
- 4-aminobutyrate + AKG ⇌ glutamate + succinate semialdehyde in the mitochondria. MAR04693 (EC 2.6.1.19), encoded by ABAT.
- H2O + NADP+ + succinate semialdehyde → 2 H+ + NADPH + succinate in the mitochondria. MAR04287 (EC 1.2.1.16), encoded by LDHA. PMID 4066712, 7814412.
- H2O + NAD+ + succinate semialdehyde → 2 H+ + NADH + succinate in the mitochondria. MAR04285 (EC 1.2.1.24, 1.2.1.16), encoded by ALDH5A1 or KIAA0319. PMID 3190233, 656447, 7616245, 7814412. Closed in the default model.
- H+ + NADH + succinate semialdehyde → NAD+ + 4-Hydroxy-Butyrate in the mitochondria. Formation of 4-Hydroxy-Butyrate (EC 2.3.1.9), no gene assigned. PMID 9553943, 3126356.
- glutamine + pyruvate → 2-oxoglutaramate + alanine in the mitochondria. MAR04197 (EC 2.6.1.15, 2.6.1.63), encoded by AADAT or KYAT3. PMID 12850267, 1296212, 3003500, 4762917, 4797019, 4822504, 5059882.
- 2-oxoglutaramate + H2O → AKG + H+ + NH3 in the mitochondria. MAR04115 (EC 3.5.1.3), encoded by NIT2. PMID 3003502, 319948, 4436326, 5114531, 894284.
- AKG + 2 H+ + NADPH + NH3 → glutamate + H2O + NADP+ in the mitochondria. MAR03804 (EC 1.4.1.3), encoded by GLUD1 or GLUD2. PMID 11254391, 3377777. Closed in the default model.
- AKG + aspartate → glutamate + OAA in the mitochondria. MAR03827 (EC 2.6.1.1), encoded by GOT2. PMID 3207426, 7499788, 7719646. Closed in the default model.
- 3-sulfinoalanine + AKG + H+ → 3-sulfinylpyruvic acid + glutamate in the mitochondria. MAR03865 (EC 2.6.1.1, 2.6.1.7), encoded by GOT2. Closed in the default model.
- AKG + tyrosine → 4-hydroxyphenylpyruvate + glutamate in the mitochondria. MAR06780 (EC 2.6.1.5, 2.6.1.57, 2.6.1.1), encoded by GOT2 or TAT. Closed in the default model.
- asparagine + H2O → aspartate + H+ + NH3 in the mitochondria. MAR03862 (EC 3.4.19.5), encoded by ASRGL1 or ASPG. Closed in the default model.
- acetyl-CoA + aspartate → CoA + H+ + N-acetyl-L-aspartate in the mitochondria. MAR08626, encoded by ASPNAT. Closed in the default model.
- GSSG + H+ + NADPH → 2 GSH + NADP+ in the mitochondria. MAR03870 (EC 1.8.1.7), encoded by GSR. PMID 10708558, 10781871, 1154381, 12821209, 237922, 3003504, 31912, 4380255, 6170346, 8981046, 9621574.
- 2 ATP + CO2 + H2O + NH3 → 2 ADP + carbamoyl-phosphate + 2 H+ + Pi in the mitochondria. MAR03873 (EC 6.3.4.16), encoded by CPS1. PMID 15897806, 175068, 2893372, 3886433, 4347313, 7248316. Closed in the default model.
- 2 ATP + HCO3- + NH3 → 2 ADP + carbamoyl-phosphate + H+ + Pi in the mitochondria. MAR08654 (EC 6.3.4.16), encoded by CPS1. Closed in the default model.
- glutamine + H2O → glutamate + H+ + NH3 in the mitochondria. MAR03892 (EC 3.5.1.2, 3.5.1.38), encoded by GLS. PMID 11015561, 11130979, 17267261, 6704422.
- GSSG + H+ + NADPH → 2 GSH + NADP+ in the cytosol. MAR04118 (EC 1.8.1.7), encoded by GSR. PMID 10708558, 10781871, 1154381, 12821209, 237922, 3003504, 31912, 4380255, 6170346, 8981046, 9621574.
- H2O + N-acetyl-L-asparagine → acetate + asparagine in the cytosol. MAR06969 (EC 3.5.1.15), encoded by ASPA or ACY3. PMID 10837925, 8252036. Closed in the default model.
- asparagine + H2O → aspartate + H+ + NH3 in the cytosol. MAR04172 (EC 3.5.1.1, 3.5.1.38), encoded by ASRGL1 or ASPG. PMID 4311065, 4894450. Closed in the default model.
- aspartate + ATP + citrulline → AMP + argininosuccinate + H+ + PPi in the cytosol. MAR03811 (EC 6.3.4.5), encoded by ASS1. PMID 12055339, 518841, 6194510, 650761, 652976, 7776957. Closed in the default model.
- arginine + fumarate ⇌ argininosuccinate in the cytosol. MAR03813 (EC 4.3.2.1), encoded by ASL or CRCP. PMID 11092456, 12055339.
- AKG + aspartate ⇌ glutamate + OAA in the cytosol. MAR03829 (EC 2.6.1.1), encoded by GOT1 or GOT1L1. PMID 3207426, 7499788, 7719646.
- ATP + glutamate + NH3 → ADP + glutamine + Pi in the cytosol. MAR03890 (EC 6.3.1.2), encoded by GLUL or LGSN. PMID 11080211, 1356223, 14583610, 16213501, 7595668, 8838581, 9053810. Closed in the default model.
- glutamine + H2O → glutamate + H+ + NH3 in the cytosol. MAR09802 (EC 3.5.1.2, 3.5.1.38), encoded by GLS2. PMID 11015561, 11130979, 17267261, 6704422. Closed in the default model.
- glutamate + H+ → 4-aminobutyrate + CO2 in the cytosol. MAR04690 (EC 4.1.1.15), encoded by GAD1 or GAD2. Closed in the default model.
- (S)-2-aminobutanoate + AKG ⇌ 2-oxobutyrate + glutamate in the cytosol. MAR06970 (EC 2.6.1.2), encoded by GPT. PMID 6820415.
- aspartate + ATP + glutamine + H2O → AMP + asparagine + glutamate + H+ + PPi in the cytosol. MAR03903 (EC 6.3.5.4), encoded by ASNS. PMID 4216348. Closed in the default model.
- glutamine + pyruvate → 2-oxoglutaramate + alanine in the cytosol. MAR04196 (EC 2.6.1.15, 2.6.1.63), encoded by KYAT1. PMID 12850267, 1296212, 3003500, 4762917, 4797019, 4822504, 5059882.
- 2-oxoglutaramate + H2O → AKG + H+ + NH3 in the cytosol. MAR04114 (EC 3.5.1.3), encoded by NIT2. PMID 3003502, 319948, 4436326, 5114531, 894284.
- AKG + alanine → glutamate + pyruvate in the cytosol. MAR03899 (EC 2.6.1.2), encoded by GPT. PMID 15663181, 2088925, 454616. Closed in the default model.
- D-alanine ⇌ alanine in the cytosol. MAR07642, encoded by PLPBP.
- aspartate → fumarate + H+ + NH3 in the cytosol. MAR03831 (EC 4.3.1.1), encoded by FH.
- D-aspartate + H2O + O2 → H+ + H2O2 + NH3 + OAA in the peroxisome. MAR07641 (EC 1.4.3.1), encoded by DDO.
- H2O + N-acetyl-L-aspartate → acetate + aspartate in the cytosol. MAR08628 (EC 3.5.1.15), encoded by ASPA or ACY3. Closed in the default model.

Genes: GLUD1, GLUD2, ASS1, ASL, CRCP, ALDH4A1, GOT2, GOT1, GOT1L1, FH, ASRGL1, ASPG, GSR, CPS1, GLUL, LGSN, GLS, GLS2, GPT, ASNS, GPT2, NIT2, KYAT1, AADAT, KYAT3, LDHA, GAD1, GAD2, ABAT, TAT, ASPA, ACY3, DDO, PLPBP, ASPNAT, ALDH5A1, KIAA0319